AGORA2 Enterococcus faecalis ATCC 19433: Glycolysis/gluconeogenesis
Organism: Enterococcus faecalis ATCC 19433
35 reactions and 72 genes.

1. 6-phospho-beta-glucosidase (6PHBG), EC 3.2.1.86
   Water + Salicin 6-phosphate -> 2-(Hydroxymethyl)phenol + D-Glucose 6-phosphate  (cytosol)
   Genes: WMC_RS10540 or WMC_RS09075 or WP_002388834.1 or WP_002355206.1 or WMC_RS03750 or WP_002355183.1 or WP_002400927.1 or WP_002389128.1 or WMC_RS04900 or WMC_RS04800 or WP_010816074.1 or WMC_RS14515 or WMC_RS04805 or WP_002389221.1 or WMC_RS09925 or WMC_RS16360

2. alpha-D-Glucose 6-phosphate ketol-isomerase (G6PI), EC 5.3.1.9
   D-Glucose 6-phosphate <-> beta-D-glucose 6-phosphate  (cytosol)
   Genes: WP_010816114.1 or WMC_RS09950

3. beta-D-Glucose 6-phosphate ketol-isomerase (G6PI3), EC 5.3.1.9
   beta-D-glucose 6-phosphate <-> D-Fructose 6-phosphate  (cytosol)
   Genes: WP_010816114.1 or WMC_RS09950

4. Phosphofructokinase (PFK), EC 2.7.1.11
   ATP + D-Fructose 6-phosphate -> ADP + D-Fructose 1,6-bisphosphate + proton  (cytosol)
   Genes: 1169286.3.915_22.peg

5. Fructose-Bisphosphate Aldolase (FBA), EC 4.1.2.13
   D-Fructose 1,6-bisphosphate <-> Dihydroxyacetone phosphate + Glyceraldehyde 3-phosphate  (cytosol)
   Genes: 1169286.3.1035_5.peg

6. Triose-Phosphate Isomerase (TPI), EC 5.3.1.1
   Dihydroxyacetone phosphate <-> Glyceraldehyde 3-phosphate  (cytosol)
   Genes: 1169286.3.1726_45.peg or 1169286.3.2022_45.peg

7. Glyceraldehyde-3-Phosphate Dehydrogenase (GAPD), EC 1.2.1.12, 1.2.1.59
   Glyceraldehyde 3-phosphate + Nicotinamide adenine dinucleotide + hydrogenphosphate <-> 3-Phospho-D-glyceroyl phosphate + proton + Nicotinamide adenine dinucleotide - reduced  (cytosol)
   Genes: 1169286.3.1325_11.peg

8. Diphosphoglyceromutase (DPGM), EC 5.4.2.4
   3-Phospho-D-glyceroyl phosphate <-> 2,3-bisphosphonato-D-glycerate(5-) + proton  (cytosol)
   Genes: WMC_RS13915

9. Phosphoglycerate Kinase (PGK), EC 2.7.2.3
   3-Phospho-D-glycerate + ATP <-> 3-Phospho-D-glyceroyl phosphate + ADP  (cytosol)
   Genes: 1169286.3.1727_30.peg

10. Fructose-Bisphosphatase (FBP), EC 3.1.3.11
   D-Fructose 1,6-bisphosphate + Water -> D-Fructose 6-phosphate + hydrogenphosphate  (cytosol)
   Genes: 1169286.3.1299_9.peg

11. Glucose-6-Phosphate Isomerase (PGI), EC 5.3.1.9
   D-Glucose 6-phosphate <-> D-Fructose 6-phosphate  (cytosol)
   Genes: 1169286.3.1283_27.peg

12. phosphoglucomutase (PGMT2), EC 5.4.2.2
   beta D-Glucose 1-phosphate <-> beta-D-glucose 6-phosphate  (cytosol)
   Genes: (WP_002411188.1 or WMC_RS07535 or WMC_RS17095 or WP_002389419.1) or (WP_002411188.1 or WMC_RS17095 or WP_002389419.1 or WMC_RS07535)

13. Phosphoglucomutase (PGMT), EC 5.4.2.2, 5.4.2.5, 5.4.2.8
   D-Glucose 1-phosphate <-> D-Glucose 6-phosphate  (cytosol)
   Genes: WP_002411177.1 or (WP_002411188.1 or WP_002389419.1 or WMC_RS17095 or WMC_RS07535)

14. Salicin 6 phosphate glucohydrolase (6PHBG2), EC 3.2.1.86
   Water + Salicin 6-phosphate -> 2-(Hydroxymethyl)phenol + beta-D-glucose 6-phosphate  (cytosol)
   Genes: (WMC_RS04900 or WMC_RS04800 or WP_010816074.1 or WMC_RS14515 or WMC_RS04805 or WP_002389221.1 or WMC_RS09925 or WMC_RS16360 or WMC_RS09075 or WMC_RS10540 or WP_002388834.1 or WP_002355206.1 or WMC_RS03750 or WP_002355183.1 or WP_002400927.1 or WP_002389128.1) or (WP_010816074.1 or WMC_RS14515 or WMC_RS04900 or WMC_RS04800 or WMC_RS16360 or WMC_RS04805 or WMC_RS09925 or WP_002389221.1 or WMC_RS03750 or WP_002355206.1 or WP_002388834.1 or WMC_RS10540 or WMC_RS09075 or WP_002400927.1 or WP_002389128.1 or WP_002355183.1)

15. Arbutin 6-phosphate glucohydrolase (AB6PGH), EC 3.2.1.86
   Arbutin 6-phosphate + Water -> D-Glucose 6-phosphate + Hydroquinone  (cytosol)
   Genes: WP_002355183.1 or WP_002400927.1 or WP_002389128.1 or WMC_RS10540 or WMC_RS09075 or WP_002388834.1 or WP_002355206.1 or WMC_RS03750 or WMC_RS04805 or WP_002389221.1 or WMC_RS09925 or WMC_RS16360 or WMC_RS04900 or WMC_RS04800 or WP_010816074.1 or WMC_RS14515

16. Arbutin 6-phosphate glucohydrolase (AB6PGH2), EC 3.2.1.86
   Arbutin 6-phosphate + Water -> beta-D-glucose 6-phosphate + Hydroquinone  (cytosol)
   Genes: (WP_002389221.1 or WMC_RS09925 or WMC_RS04805 or WMC_RS16360 or WMC_RS04800 or WMC_RS04900 or WMC_RS14515 or WP_010816074.1 or WP_002355183.1 or WP_002389128.1 or WP_002400927.1 or WMC_RS09075 or WMC_RS10540 or WP_002388834.1 or WP_002355206.1 or WMC_RS03750) or (WMC_RS04900 or WMC_RS04800 or WP_010816074.1 or WMC_RS14515 or WMC_RS04805 or WP_002389221.1 or WMC_RS09925 or WMC_RS16360 or WMC_RS10540 or WMC_RS09075 or WP_002388834.1 or WP_002355206.1 or WMC_RS03750 or WP_002355183.1 or WP_002400927.1 or WP_002389128.1)

17. alpha-D-Hexose 1-phosphate 1,6-phosphomutase (AHPPM)
   alpha-D-Hexose 1-phosphate <-> alpha-D-Hexose 6-phosphate  (cytosol)
   Genes: WP_002389419.1 or WMC_RS17095 or WMC_RS07535 or WP_002411188.1

18. alcohol dehydrogenase (ethanol) (ALCD2x), EC 1.1.1.1, 1.1.1.71
   Ethanol + Nicotinamide adenine dinucleotide <-> Acetaldehyde + proton + Nicotinamide adenine dinucleotide - reduced  (cytosol)
   Genes: (WP_002409953.1 or WP_010816200.1 or WMC_RS10705 or WMC_RS07260) or (WMC_RS10705 or WMC_RS07260 or WP_010816200.1 or WP_002409953.1)

19. Aldehyde Dehydrogenase (Acetaldehyde, NAD) (ALDD2x), EC 1.2.1.3, 1.2.1.5
   Acetaldehyde + Water + Nicotinamide adenine dinucleotide -> Acetate + 2 proton + Nicotinamide adenine dinucleotide - reduced  (cytosol)
   Genes: WP_002357511.1 or WP_002356250.1

20. Acetyl Coenzyme A Synthetase (ACS), EC 6.2.1.1
   Acetate + ATP + Coenzyme A -> Acetyl-CoA + AMP + Diphosphate  (cytosol)

21. pyruvate dehydrogenase (dihydrolipoamide) reversible (PDHbr), EC 2.3.1.12
   S-Acetyldihydrolipoamide + Coenzyme A <-> Acetyl-CoA + dihydrolipoamide  (cytosol)
   Genes: WMC_RS09630

22. pyruvate dehydrogenase (dihydrolipoamide dehydrogenase) (PDHc), EC 1.8.1.4
   dihydrolipoamide + Nicotinamide adenine dinucleotide -> proton + lipoamide + Nicotinamide adenine dinucleotide - reduced  (cytosol)
   Genes: WMC_RS10825 or WP_002355383.1 or WMC_RS09635 or WMC_RS05625

23. 6-phospho-beta-glucosidase (BGLA1), EC 3.2.1.86
   6-Phospho-beta-D-glucosyl-(1,4)-D-glucose + Water -> D-Glucose 6-phosphate + D-glucose  (cytosol)
   Genes: (WP_002388834.1 or WMC_RS10540 or WMC_RS09075 or WMC_RS03750 or WP_002355206.1 or WP_002355183.1 or WP_002389128.1 or WP_002400927.1 or WMC_RS04800 or WMC_RS04900 or WMC_RS14515 or WP_010816074.1 or WP_002389221.1 or WMC_RS09925 or WMC_RS04805 or WMC_RS16360) or (WP_010816074.1 or WMC_RS14515 or WMC_RS04900 or WMC_RS04800 or WMC_RS16360 or WMC_RS04805 or WP_002389221.1 or WMC_RS09925 or WP_002355206.1 or WMC_RS03750 or WMC_RS10540 or WMC_RS09075 or WP_002388834.1 or WP_002400927.1 or WP_002389128.1 or WP_002355183.1)

24. aldose 1-epimerase (glucose), reversible (GALM1r), EC 5.1.3.3
   beta D-glucose <-> D-glucose  (cytosol)
   Genes: WMC_RS08230 or WMC_RS07530 or WP_002411055.1

25. Hexokinase (D-Glucose:ATP) (HEX1), EC 2.7.1.1, 2.7.1.2
   ATP + D-glucose -> ADP + D-Glucose 6-phosphate + proton  (cytosol)
   Genes: WP_002356333.1 or WMC_RS15400

26. Enolase (ENO), EC 4.2.1.11
   D-Glycerate 2-phosphate <-> Water + Phosphoenolpyruvate  (cytosol)
   Genes: 1169286.3.1725_3.peg

27. Pyruvate Kinase (PYK), EC 2.7.1.40
   ADP + proton + Phosphoenolpyruvate -> ATP + Pyruvate  (cytosol)
   Genes: 1169286.3.916_36.peg

28. L-Lactate Dehydrogenase (LDH_L), EC 1.1.1.27
   L-lactate + Nicotinamide adenine dinucleotide <-> proton + Nicotinamide adenine dinucleotide - reduced + Pyruvate  (cytosol)
   Genes: (WMC_RS06090 or WMC_RS04575 or WP_002358635.1 or WP_025189128.1) or (WP_025189128.1 or WMC_RS04575 or WMC_RS06090 or WP_002358635.1)

29. Pyruvate,phosphate dikinase. (PPDK), EC 2.7.9.1
   ATP + hydrogenphosphate + Pyruvate -> AMP + proton + Phosphoenolpyruvate + Diphosphate  (cytosol)
   Genes: WP_002409288.1 or WMC_RS07915

30. fructose-1-phosphate kinase (FRUK), EC 2.7.1.56
   ATP + D-Fructose 1-phosphate -> ADP + D-Fructose 1,6-bisphosphate + proton  (cytosol)
   Genes: ((WMC_RS06470 or WP_002355534.1 or WMC_RS06350 or WP_002355559.1) and (WMC_RS11520 or WP_002360117.1 or WMC_RS06350 or WMC_RS05735 or WP_002363040.1)) or (WMC_RS08235 or WP_002384756.1)

31. ATPD-glucose 6-phosphotransferase (HEXb), EC 2.7.1.1
   ATP + beta D-glucose -> ADP + beta-D-glucose 6-phosphate + proton  (cytosol)
   Genes: WMC_RS15400 or WP_002356333.1

32. 3-Phospho-D-erythronate hydro-lyase (PEHL)
   3-Phospho-D-erythronate <-> Water + Phosphoenol-4-deoxy-3-tetrulosonate  (cytosol)
   Genes: WP_002355325.1 or WMC_RS05405

33. Phosphofructokinase (PFK_2), EC 2.7.1.11
   ATP + D-Tagatose 6-phosphate -> ADP + proton + D-Tagatose 1,6-biphosphate  (cytosol)
   Genes: ((WMC_RS05735 or WP_002363040.1 or WP_002360117.1 or WMC_RS11520 or WMC_RS06350) and (WMC_RS06470 or WP_002355534.1 or WP_002355559.1 or WMC_RS06350)) or WMC_RS08025 or WMC_RS06575 or (WMC_RS08235 or WP_002384756.1)

34. Phosphoglycerate Mutase (PGM), EC 5.4.2.1, 5.4.2.11, 5.4.2.12
   D-Glycerate 2-phosphate <-> 3-Phospho-D-glycerate  (cytosol)
   Genes: 1169286.3.184_33.peg or 1169286.3.512_33.peg

35. D-Glyceraldehyde:NAD+ Oxidoreductase Ec:1.2.1.3 (r0392)
   D-Glyceraldehyde + Water + Nicotinamide adenine dinucleotide <-> D-glycerate + 2 proton + Nicotinamide adenine dinucleotide - reduced  (cytosol)
   Genes: WP_002356250.1 or WP_002357511.1

Genes: WMC_RS10540, WMC_RS09075, WP_002388834.1, WP_002355206.1, WMC_RS03750, WP_002355183.1, WP_002400927.1, WP_002389128.1, WMC_RS04900, WMC_RS04800, WP_010816074.1, WMC_RS14515, WMC_RS04805, WP_002389221.1, WMC_RS09925, WMC_RS16360, WP_002389419.1, WMC_RS17095, WMC_RS07535, WP_002411188.1, WP_002409953.1, WP_010816200.1, WMC_RS10705, WMC_RS07260, WP_002357511.1, WP_002356250.1, WMC_RS13915, 1169286.3.1725_3.peg, 1169286.3.1035_5.peg, 1169286.3.1299_9.peg, WMC_RS06470, WP_002355534.1, WMC_RS06350, WP_002355559.1, WMC_RS11520, WP_002360117.1, WMC_RS05735, WP_002363040.1, WMC_RS08235, WP_002384756.1, WP_010816114.1, WMC_RS09950, WMC_RS08230, WMC_RS07530, WP_002411055.1, 1169286.3.1325_11.peg, WP_002356333.1, WMC_RS15400, WMC_RS06090, WMC_RS04575, WP_002358635.1, WP_025189128.1, WMC_RS09630, WMC_RS10825, WP_002355383.1, WMC_RS09635, WMC_RS05625, WP_002355325.1, WMC_RS05405, 1169286.3.915_22.peg, WMC_RS08025, WMC_RS06575, 1169286.3.1283_27.peg, 1169286.3.1727_30.peg, 1169286.3.184_33.peg, 1169286.3.512_33.peg, WP_002411177.1, WP_002409288.1, WMC_RS07915, 1169286.3.916_36.peg, 1169286.3.1726_45.peg, 1169286.3.2022_45.peg